1496.2544.PATRIC.KEGGprot.bhi (csbl/cdifficile_diet_interactions): Chloroalkane and chloroalkene degradation
Organism: an organism or community that the file does not name
8 reactions and 10 genes.
The model file names no subsystems; reactions are grouped by the subsystem or pathway that their identifiers have in BiGG, VMH, KEGG or MetaCyc, so a group may be only a fragment of its pathway.
The model names genes by KEGG entries, such as malk:MalAC0309_0109. These are probably homologs, not this organism's own genes.

- Formaldehyde + H2O + NAD <=> NADH + Formate + 2 H+ in the cytosol. Formaldehyde dehydrogenase (EC 1.2.1.46), encoded by malk:MalAC0309_0109.
- Ethyne + H2O + ATP + H+ + Reducedferredoxin <=> Ethylene + ADP + Phosphate + Oxidizedferredoxin in the cytosol. Reduced Ferredoxin:Acetylene Oxidoreductase (Atp-Hydrolysing) (EC 1.18.6.1), encoded by metf:CFE53_03355 or mzi:HWN40_01995.
- cis-3-Chloro-2-propene-1-ol + NAD <=> cis-3-Chloroallyl aldehyde + NADH + H+ in the cytosol. cis-3-Chloro-2-propene-1-ol:NAD+ oxidoreductase (EC 1.1.1.1), encoded by cdc:CD196_0353 or cdc:CD196_2753 or pdc:CDIF630_03291 or pfu:PF0075 or toc:Toce_0214.
- H2O + cis-3-Chloroallyl aldehyde => cis-3-Chloroacrylic acid + 3 H+ in the cytosol. rxn06890 (EC 1.2.1.3), encoded by cdc:CD196_2070.
- PCE + H+ <=> TCE + Cl- in the cytosol. rxn03790 (EC 1.97.1.8), encoded by shal:SHALO_1495.
- TCE + H+ <=> cis-1,2-Dichloroethene + Cl- in the cytosol. rxn03792 (EC 1.97.1.8), encoded by shal:SHALO_1495.
- H+ + TCE <=> trans-1,2-Dichloroethene + Cl- in the cytosol. rxn03791 (EC 1.97.1.8), encoded by shal:SHALO_1495.
- 2-Chloroethanal + H2O + NAD <=> Chloroacetic acid + NADH + 2 H+ in the cytosol. Chloroacetaldehyde:NAD+ oxidoreductase (EC 1.2.1.-, 1.2.1.3), encoded by cdc:CD196_2070.

Genes: malk:MalAC0309_0109, metf:CFE53_03355, mzi:HWN40_01995, cdc:CD196_0353, cdc:CD196_2753, pdc:CDIF630_03291, pfu:PF0075, toc:Toce_0214, shal:SHALO_1495, cdc:CD196_2070